One subsystem of Bacillus_sp._bc15_proteins_newids (pranjan77/syncom_tests), a genome-scale metabolic model of Bacillus sp. bc15: 41 reactions and 7 genes.
The model file names no subsystems; reactions are grouped by the subsystem or pathway that their identifiers have in BiGG, VMH, KEGG or MetaCyc, so a group may be only a fragment of its pathway.

1. Assumed Passive Diffusion into Extracellular Space
   (R)-Propane-1,2-diol [cytosol] ⇌ (R)-Propane-1,2-diol [extracellular space]

2. 2 Methylbutanal transport  extracellular
   2 methylbutyraldehyde [cytosol] ⇌ 2 methylbutyraldehyde [extracellular space]

3. N-acetylneuraminate proton symport
   N-Acetylneuraminate [extracellular space] + H+ [extracellular space] → N-Acetylneuraminate [cytosol] + H+ [cytosol]

4. Adenine transport in via proton symport
   Adenine [extracellular space] + H+ [extracellular space] → Adenine [cytosol] + H+ [cytosol]

5. D arabinose reversible transport
   D Arabinose [extracellular space] ⇌ D Arabinose [cytosol]

6. L arabinoase extracellular transport
   L-Arabinose [extracellular space] ⇌ L-Arabinose [cytosol]

7. ARGtiDF
   L-Arginine [extracellular space] ⇌ L-Arginine [cytosol]
   Genes: Bacillus_sp__bc15_BUA87_RS01310

8. D-aspartate transport, extracellular
   D-Aspartate [cytosol] ⇌ D-Aspartate [extracellular space]

9. Diffusion of aspartate into blood
   L-Aspartate [cytosol] ⇌ L-Aspartate [extracellular space]

10. CO2 transporter via diffusion
   CO2 [extracellular space] ⇌ CO2 [cytosol]
   Genes: none (spontaneous)

11. CO transporter via diffusion
   Carbon monoxide [cytosol] ⇌ Carbon monoxide [extracellular space]

12. L-cysteine transport via diffusion (extracellular to cytosol)
   L-Cysteine [extracellular space] ⇌ L-Cysteine [cytosol]

13. Transport of Dihydroxyacetone Phosphate
   Dihydroxyacetone phosphate [extracellular space] ⇌ Dihydroxyacetone phosphate [cytosol]

14. Transport of N-Formimidoyl-L-Glutamate
   N-Formimidoyl-L-glutamate [cytosol] ⇌ N-Formimidoyl-L-glutamate [extracellular space]

15. Formate transport via diffusion
   Formate [cytosol] → Formate [extracellular space]

16. Glycoaldehydye reversible transport
   Glycolaldehyde [extracellular space] ⇌ Glycolaldehyde [cytosol]

17. L-glutamine transport via diffusion
   L-Glutamine [extracellular space] ⇌ L-Glutamine [cytosol]

18. Glyceraldehyde facilitated diffusion
   D-Glyceraldehyde [extracellular space] ⇌ D-Glyceraldehyde [cytosol]
   Genes: Bacillus_sp__bc15_BUA87_RS12270

19. Oxidized glutathione irreversible uniport
   Oxidized glutathione [extracellular space] → Oxidized glutathione [cytosol]

20. Glutathione transport
   Reduced glutathione [cytosol] → Reduced glutathione [extracellular space]

21. Guanine transport
   Guanine [extracellular space] ⇌ Guanine [cytosol]

22. HMR 9638
   4-Aminobutanal [cytosol] ⇌ 4-Aminobutanal [extracellular space]

23. Hypoxanthine transport
   Hypoxanthine [extracellular space] ⇌ Hypoxanthine [cytosol]

24. LYStiDF
   L-Lysine [extracellular space] ⇌ L-Lysine [cytosol]

25. Nicotinic acid transport
   Nicotinate [extracellular space] ⇌ Nicotinate [cytosol]
   Genes: Bacillus_sp__bc15_BUA87_RS22395

26. Ammonia transport  efflux  cytosol to extracellular
   Ammonium [cytosol] → Ammonium [extracellular space]

27. NMN permease
   NMN [extracellular space] → NMN [cytosol]

28. NO transport (diffusion)
   Nitric oxide [extracellular space] ⇌ Nitric oxide [cytosol]

29. O2 transport  diffusion
   O2 [extracellular space] ⇌ O2 [cytosol]

30. Ornithine transport via diffusion
   Ornithine [extracellular space] ⇌ Ornithine [cytosol]

31. Phenylacetaldehyde transport  extracellular
   Phenylacetaldehyde [cytosol] ⇌ Phenylacetaldehyde [extracellular space]

32. L-phenylalanine transport via diffusion (extracellular to cytosol)
   L-Phenylalanine [extracellular space] ⇌ L-Phenylalanine [cytosol]

33. Na+/Proline-L symporter
   Sodium [extracellular space] + L-Proline [extracellular space] → Sodium [cytosol] + L-Proline [cytosol]
   Genes: Bacillus_sp__bc15_BUA87_RS27125

34. Pyridoxine transport via diffusion
   Pyridoxine [extracellular space] ⇌ Pyridoxine [cytosol]

35. D-ribose transport via diffusion
   D-Ribose [extracellular space] ⇌ D-Ribose [cytosol]

36. L-tyrosine transport
   L-Tyrosine [extracellular space] ⇌ L-Tyrosine [cytosol]

37. Uracil transport via facilated diffusion
   Uracil [extracellular space] ⇌ Uracil [cytosol]

38. Urea transport via facilitate diffusion
   Urea [extracellular space] ⇌ Urea [cytosol]

39. Uridine transport in via proton symport
   H+ [extracellular space] + Uridine [extracellular space] → H+ [cytosol] + Uridine [cytosol]
   Genes: Bacillus_sp__bc15_BUA87_RS00835 or Bacillus_sp__bc15_BUA87_RS06460 or Bacillus_sp__bc15_BUA87_RS14160

40. Amino Acid-Polyamine-Organocation (APC) TCDB:2.A.3.3.2
   L-Citrulline [cytosol] ⇌ L-Citrulline [extracellular space]

41. Major Facilitator(MFS) TCDB:2.A.1.44.1
   L-Homoserine [extracellular space] ⇌ L-Homoserine [cytosol]

Subsystem: Transport, extracellular